# Metabolic pathways - Metabacillus rhizosphaerae (part 5 of 8)
KEGG pathway mrl01100
Organism: Metabacillus rhizosphaerae (Prokaryotes > Bacteria > Bacilli > Metabacillus)
Projected from a reference pathway through KEGG orthologs, so not all of it need apply to this organism.

## Adenine ribonucleotide biosynthesis, IMP => ADP,ATP (module M00049, partly present)
1) IMP <=> N6-(1,2-Dicarboxyethyl)-AMP. GTP + IMP + L-Aspartate <=> GDP + Orthophosphate + N6-(1,2-Dicarboxyethyl)-AMP (R01135, EC 6.3.4.4). Catalysed by adenylosuccinate synthase: WCV66_03625.
2) N6-(1,2-Dicarboxyethyl)-AMP <=> AMP. Reaction R01083. No gene is listed for this step.
3) AMP <=> ADP. ATP + AMP <=> 2 ADP (R00127, EC 2.7.4.3). Catalysed by adenylate kinase: WCV66_02680.
4) ADP <=> ATP. ATP + NDP <=> ADP + Nucleoside triphosphate (R00331, EC 2.7.4.6). Catalysed by nucleoside-diphosphate kinase: ndk.

## Propanoyl-CoA metabolism, propanoyl-CoA => succinyl-CoA (module M00741, partly present)
1) Propanoyl-CoA <=> (S)-Methylmalonyl-CoA. ATP + Propanoyl-CoA + HCO3- <=> ADP + Orthophosphate + (S)-Methylmalonyl-CoA (R01859, EC 6.4.1.3). Catalysed by propionyl-CoA carboxylase beta subunit: WCV66_12800.
2) (S)-Methylmalonyl-CoA <=> (R)-Methylmalonyl-CoA. (R)-Methylmalonyl-CoA <=> (S)-Methylmalonyl-CoA (R02765, EC 5.1.99.1). Catalysed by methylmalonyl-CoA/ethylmalonyl-CoA epimerase: mce (WCV66_12795), WCV66_15110.
3) (R)-Methylmalonyl-CoA <=> Succinyl-CoA (R00833, EC 5.4.99.2). Catalysed by methylmalonyl-CoA mutase: WCV66_12745, scpA (WCV66_12750).

## Isoleucine biosynthesis, pyruvate => 2-oxobutanoate (module M00535, partly present)
1) Pyruvate <=> (R)-2-Methylmalate. Reaction R07399. No gene is listed for this step.
2) (R)-2-Methylmalate <=> 2-Methylmaleate. (R)-2-Methylmalate <=> 2-Methylmaleate + H2O (R03896, EC 4.2.1.35). Catalysed by 3-isopropylmalate/(R)-2-methylmalate dehydratase large subunit: leuC; 3-isopropylmalate/(R)-2-methylmalate dehydratase small subunit: leuD.
3) 2-Methylmaleate <=> D-erythro-3-Methylmalate. 2-Methylmaleate + H2O <=> D-erythro-3-Methylmalate (R03898, EC 4.2.1.35). Catalysed by 3-isopropylmalate/(R)-2-methylmalate dehydratase large subunit: leuC; 3-isopropylmalate/(R)-2-methylmalate dehydratase small subunit: leuD.
4) D-erythro-3-Methylmalate <=> 2-Oxobutanoate. 2-Oxobutanoate + CO2 + NADH + H+ <=> D-erythro-3-Methylmalate + NAD+ (R00994, EC 1.1.1.85). Catalysed by 3-isopropylmalate dehydrogenase: leuB.

## Cysteine biosynthesis, methionine => cysteine (module M00609, partly present)
1) L-Methionine <=> S-Adenosyl-L-methionine. Reaction R00177 (metK), as in step 1 of module M00034.
2) S-Adenosyl-L-methionine <=> S-Adenosyl-L-homocysteine. Reaction R10404. No gene is listed for this step.
3) S-Adenosyl-L-homocysteine <=> S-Ribosyl-L-homocysteine. S-Adenosyl-L-homocysteine + H2O <=> S-Ribosyl-L-homocysteine + Adenine (R00194, EC 3.2.2.9). Catalysed by adenosylhomocysteine nucleosidase: mtnN.
4) S-Ribosyl-L-homocysteine <=> L-Homocysteine. S-Ribosyl-L-homocysteine <=> (S)-4,5-Dihydroxypentane-2,3-dione + L-Homocysteine (R01291, EC 4.4.1.21). Catalysed by S-ribosylhomocysteine lyase: WCV66_10030.
5) L-Homocysteine <=> L-Cystathionine. Reaction R10305. No gene is listed for this step.
6) L-Cystathionine <=> L-Cysteine. Reaction R01001. No gene is listed for this step.

## Guanine ribonucleotide degradation, GMP => Urate (module M00959, partly present)
1) GMP <=> Guanosine. GMP + H2O <=> Guanosine + Orthophosphate (R01227, EC 3.1.3.5). Catalysed by 5'-nucleotidase: WCV66_14415; 2',3'-cyclic-nucleotide 2'-phosphodiesterase / 3'-nucleotidase / 5'-nucleotidase: WCV66_20945.
2) Guanosine <=> Guanine. Guanosine + Orthophosphate <=> Guanine + alpha-D-Ribose 1-phosphate (R02147, EC 2.4.2.1). Catalysed by purine-nucleoside phosphorylase: WCV66_12995; purine-nucleoside phosphorylase: deoD; purine-nucleoside/S-methyl-5'-thioadenosine phosphorylase / adenosine deaminase: pgeF; purine/pyrimidine-nucleoside phosphorylase: WCV66_15250.
3) Guanine <=> Xanthine. Reaction R01676. No gene is listed for this step.
4) Xanthine <=> Urate. Reaction R02103 (pucD, WCV66_14780, WCV66_14790), as in step 7 of module M00958.

## Acylglycerol degradation (module M00098, partly present)
1) Triacylglycerol <=> 1,2-Diacyl-sn-glycerol. Triacylglycerol + H2O <=> 1,2-Diacyl-sn-glycerol + Fatty acid (R02250, EC 3.1.1.3). Catalysed by triacylglycerol lipase: WCV66_23845, WCV66_23850.
2) 1,2-Diacyl-sn-glycerol <=> 1-Acylglycerol. 1,2-Diacyl-sn-glycerol + H2O <=> 1-Acylglycerol + Fatty acid (R02687, EC 3.1.1.3). Catalysed by triacylglycerol lipase: WCV66_23845, WCV66_23850.
3) 1-Acylglycerol <=> Glycerol. Reaction R01351. No gene is listed for this step.

## Glycogen degradation, glycogen => glucose-6P (module M00855, partly present)
1) Starch <=> D-Glucose 1-phosphate. Starch + Orthophosphate <=> Amylose + D-Glucose 1-phosphate (R02111, EC 2.4.1.1). Catalysed by glycogen phosphorylase: WCV66_09920; pullulanase: pulA (WCV66_10320).
2) D-Glucose 1-phosphate <=> D-Glucose 6-phosphate (R08639, EC 5.4.2.2). Catalysed by phosphoglucomutase: WCV66_00250.

## GDP-Man biosynthesis, Fru-6P => GDP-Man (module M01000, partly present)
1) D-Fructose 6-phosphate <=> D-Mannose 6-phosphate. D-Mannose 6-phosphate <=> D-Fructose 6-phosphate (R00772, EC 5.3.1.8). Catalysed by mannose-6-phosphate isomerase: manA (WCV66_00395), manA (WCV66_06395); mannose-1-phosphate guanylyltransferase / mannose-6-phosphate isomerase: WCV66_05230.
2) D-Mannose 6-phosphate <=> D-Mannose 1-phosphate. Reaction R01818. No gene is listed for this step.
3) D-Mannose 1-phosphate <=> GDP-mannose. GTP + D-Mannose 1-phosphate <=> Diphosphate + GDP-mannose (R00885, EC 2.7.7.13). Catalysed by mannose-1-phosphate guanylyltransferase / mannose-6-phosphate isomerase: WCV66_05230.

## Further reactions
trans,trans-Farnesyl diphosphate <=> Presqualene diphosphate. 2 trans,trans-Farnesyl diphosphate <=> Diphosphate + Presqualene diphosphate (R00702, EC 2.5.1.21). Catalysed by farnesyl-diphosphate farnesyltransferase: WCV66_16370.
Presqualene diphosphate <=> Squalene. Presqualene diphosphate + NADPH + H+ <=> Diphosphate + Squalene + NADP+ (R02872, EC 2.5.1.21). Catalysed by farnesyl-diphosphate farnesyltransferase: WCV66_16370.
Catechol <=> 2-Hydroxymuconate semialdehyde. Catechol + Oxygen <=> 2-Hydroxymuconate semialdehyde (R00816, EC 1.13.11.2). Catalysed by catechol 2,3-dioxygenase: WCV66_18660.
2-Hydroxymuconate <=> gamma-Oxalocrotonate (R03966, EC 5.3.2.6). Catalysed by 4-oxalocrotonate tautomerase: WCV66_04530.
4-Hydroxy-2-oxopentanoate <=> Pyruvate + Acetaldehyde. Acetaldehyde + Pyruvate <=> 4-Hydroxy-2-oxopentanoate (R00750, EC 4.1.3.39). Catalysed by 4-hydroxy 2-oxovalerate aldolase: WCV66_18095.
4-Methylcatechol <=> 2-Hydroxy-5-methyl-cis,cis-muconic semialdehyde. 4-Methylcatechol + Oxygen <=> 2-Hydroxy-5-methyl-cis,cis-muconic semialdehyde (R05295, EC 1.13.11.2). Catalysed by catechol 2,3-dioxygenase: WCV66_18660.
2-Hydroxy-5-methyl-cis,cis-muconate <=> 2-Oxo-5-methyl-cis-muconate (R05389, EC 5.3.2.6). Catalysed by 4-oxalocrotonate tautomerase: WCV66_04530.
3-Oxo-OPC8-CoA <=> OPC6-CoA. OPC6-CoA + Acetyl-CoA <=> CoA + 3-Oxo-OPC8-CoA (R07891, EC 2.3.1.16). Catalysed by acetyl-CoA acyltransferase: WCV66_07700.
3-Oxo-OPC6-CoA <=> OPC4-CoA. OPC4-CoA + Acetyl-CoA <=> CoA + 3-Oxo-OPC6-CoA (R07895, EC 2.3.1.16). Catalysed by acetyl-CoA acyltransferase: WCV66_07700.
3-Oxo-OPC4-CoA <=> (+)-7-Isojasmonic acid CoA. (+)-7-Isojasmonic acid CoA + Acetyl-CoA <=> CoA + 3-Oxo-OPC4-CoA (R07899, EC 2.3.1.16). Catalysed by acetyl-CoA acyltransferase: WCV66_07700.
(2S)-Ethylmalonyl-CoA <=> (2R)-Ethylmalonyl-CoA (R09979, EC 5.1.99.1). Catalysed by methylmalonyl-CoA/ethylmalonyl-CoA epimerase: mce, WCV66_15110.
2-Oxoglutarate <=> L-Glutamate. L-Glutamate + NADP+ + H2O <=> 2-Oxoglutarate + Ammonia + NADPH + H+ (R00248, EC 1.4.1.13, 1.4.1.3, 1.4.1.4). Catalysed by glutamate dehydrogenase (NAD(P)+): WCV66_01340, WCV66_07085; glutamate dehydrogenase (NADP+): gdhA (WCV66_15835); glutamate synthase (NADPH) large chain: gltB (WCV66_14455); glutamate synthase (NADPH) small chain: gltD (WCV66_14460).
D-Erythrose 4-phosphate + Glycerone phosphate <=> Sedoheptulose 1,7-bisphosphate. Sedoheptulose 1,7-bisphosphate <=> Glycerone phosphate + D-Erythrose 4-phosphate (R01829, EC 4.1.2.13). Catalysed by fructose-bisphosphate aldolase, class II: WCV66_04660, WCV66_06940.
Cobyrinate <=> Cob(II)yrinate a,c diamide. Cobyrinate + 2 L-Glutamine + 2 ATP + 2 H2O <=> Cob(II)yrinate a,c diamide + 2 L-Glutamate + 2 ADP + 2 Orthophosphate (R05815, EC 6.3.5.11). Catalysed by cobyrinic acid a,c-diamide synthase: WCV66_15445.
5-Oxopentanoate <=> Glutarate. 5-Oxopentanoate + NAD+ + H2O <=> Glutarate + NADH + H+ (R02401, EC 1.2.1.20). Catalysed by succinate-semialdehyde dehydrogenase / glutarate-semialdehyde dehydrogenase: WCV66_18790.
L-2-Aminoadipate <=> 2-Oxoadipate. L-2-Aminoadipate + 2-Oxoglutarate <=> 2-Oxoadipate + L-Glutamate (R01939, EC 2.6.1.39). Catalysed by 2-aminoadipate transaminase: WCV66_08970.
Hydrogenobyrinate <=> Hydrogenobyrinate a,c diamide. Hydrogenobyrinate + 2 L-Glutamine + 2 ATP + 2 H2O <=> Hydrogenobyrinate a,c diamide + 2 Orthophosphate + 2 L-Glutamate + 2 ADP (R05224, EC 6.3.5.9). Catalysed by cobyrinic acid a,c-diamide synthase: WCV66_15445.
Hydroxypyruvate <=> D-Glycerate. D-Glycerate + NAD+ <=> Hydroxypyruvate + NADH + H+ (R01388, EC 1.1.1.26, 1.1.1.81). Catalysed by glyoxylate reductase: WCV66_07890; glyoxylate/hydroxypyruvate/2-ketogluconate reductase: WCV66_23435.
D-Glycerate <=> 2-Phospho-D-glycerate. D-Glycerate + ATP <=> 2-Phospho-D-glycerate + ADP (R08572, EC 2.7.1.165). Catalysed by glycerate 2-kinase: WCV66_03750.
Glyoxylate + L-Glutamate <=> 2-Oxoglutarate + Glycine. Glycine + 2-Oxoglutarate <=> Glyoxylate + L-Glutamate (R00372, EC 2.6.1.-). Catalysed by 2-aminoadipate transaminase: WCV66_08970.
Glyoxylate <=> Glycine. L-Alanine + Glyoxylate <=> Pyruvate + Glycine (R00369, EC 2.6.1.-). Catalysed by 2-aminoadipate transaminase: WCV66_08970.
Hydroxypyruvate <=> D-Glycerate. D-Glycerate + NADP+ <=> Hydroxypyruvate + NADPH + H+ (R01392, EC 1.1.1.79, 1.1.1.81). Catalysed by glyoxylate/hydroxypyruvate/2-ketogluconate reductase: WCV66_23435.
Uridine <=> alpha-D-Ribose 1-phosphate. Uridine + Orthophosphate <=> Uracil + alpha-D-Ribose 1-phosphate (R01876, EC 2.4.2.2). Catalysed by pyrimidine-nucleoside phosphorylase: WCV66_13000; purine/pyrimidine-nucleoside phosphorylase: WCV66_15250.
2-Methoxy-6-all-trans-polyprenyl-1,4-benzoquinol <=> 5-Methoxy-2-methyl-3-(all-trans-polyprenyl)benzene-1,4-diol. S-Adenosyl-L-methionine + 2-Methoxy-6-all-trans-polyprenyl-1,4-benzoquinol <=> S-Adenosyl-L-homocysteine + 5-Methoxy-2-methyl-3-(all-trans-polyprenyl)benzene-1,4-diol (R09737, EC 2.1.1.201). Catalysed by demethylmenaquinone methyltransferase / 2-methoxy-6-polyprenyl-1,4-benzoquinol methylase: WCV66_13375.
UDP-glucose <=> UDP-glucuronate. UDP-glucose + H2O + 2 NAD+ <=> UDP-glucuronate + 2 NADH + 2 H+ (R00286, EC 1.1.1.22). Catalysed by UDPglucose 6-dehydrogenase: WCV66_05180, WCV66_05950.
Xylitol <=> D-Xylulose. Xylitol + NAD+ <=> D-Xylulose + NADH + H+ (R01896, EC 1.1.1.14). Catalysed by L-iditol 2-dehydrogenase: WCV66_01900, WCV66_08535, WCV66_19135, WCV66_23910.
D-Xylulose <=> D-Xylulose 5-phosphate. ATP + D-Xylulose <=> ADP + D-Xylulose 5-phosphate (R01639, EC 2.7.1.17). Catalysed by xylulokinase: xylB (WCV66_21910).
(3S)-3-Hydroxyadipyl-CoA <=> 3-Oxoadipyl-CoA. (3S)-3-Hydroxyadipyl-CoA + NAD+ <=> 3-Oxoadipyl-CoA + NADH + H+ (R06941, EC 1.1.1.157). Catalysed by 3-hydroxybutyryl-CoA dehydrogenase: WCV66_04615.
3-Oxoadipyl-CoA <=> Succinyl-CoA. Succinyl-CoA + Acetyl-CoA <=> CoA + 3-Oxoadipyl-CoA (R00829, EC 2.3.1.16). Catalysed by acetyl-CoA acyltransferase: WCV66_07700.
N-Acetyl-L-citrulline <=> L-Citrulline. N-Acetyl-L-citrulline + H2O <=> Acetate + L-Citrulline (R09107, EC 3.5.1.16). Catalysed by acetylornithine deacetylase: WCV66_22720.
Anthraniloyl-CoA <=> 2-Methylquinolin-4-ol. Anthraniloyl-CoA + 2 Malonyl-CoA <=> 2-Methylquinolin-4-ol + 3 CO2 + 3 CoA (R12049, EC 2.3.1.-). Catalysed by acyl carrier protein: acpP (WCV66_19965).
Indoleglycerol phosphate <=> Indole. Indoleglycerol phosphate <=> Indole + D-Glyceraldehyde 3-phosphate (R02340, EC 4.2.1.20). Catalysed by tryptophan synthase alpha chain: trpA; tryptophan synthase beta chain: trpB.
2,3,4,5-Tetrahydrodipicolinate <=> LL-2,6-Diaminoheptanedioate. LL-2,6-Diaminoheptanedioate + 2-Oxoglutarate <=> 2,3,4,5-Tetrahydrodipicolinate + L-Glutamate + H2O (R07613, EC 2.6.1.83). Catalysed by LL-diaminopimelate aminotransferase: WCV66_14640.
Acetate <=> Acetyl-CoA. ATP + Acetate + CoA <=> AMP + Diphosphate + Acetyl-CoA (R00235, EC 6.2.1.1). Catalysed by acetyl-CoA synthetase: acsA (WCV66_10460), WCV66_10520.
5,10-Methylenetetrahydrofolate <=> 5-Methyltetrahydrofolate. 5-Methyltetrahydrofolate + NAD+ <=> 5,10-Methylenetetrahydrofolate + NADH + H+ (R07168, EC 1.5.1.54). Catalysed by methionine synthase / methylenetetrahydrofolate reductase (NADH): WCV66_26010.
2-Oxo-3-hydroxy-4-phosphobutanoate <=> O-Phospho-4-hydroxy-L-threonine. O-Phospho-4-hydroxy-L-threonine + 2-Oxoglutarate <=> 2-Oxo-3-hydroxy-4-phosphobutanoate + L-Glutamate (R05085, EC 2.6.1.52). Catalysed by phosphoserine aminotransferase: serC.
D-Galactonate <=> 2-Dehydro-3-deoxy-D-galactonate. D-Galactonate <=> 2-Dehydro-3-deoxy-D-galactonate + H2O (R03033, EC 4.2.1.6). Catalysed by galactonate dehydratase: dgoD (WCV66_22160).
Phosphoenolpyruvate <=> 3-Phosphonopyruvate (R00661, EC 5.4.2.9). Catalysed by phosphoenolpyruvate phosphomutase: aepX (WCV66_23100).
3-Phosphonopyruvate <=> Phosphonoacetaldehyde. 3-Phosphonopyruvate <=> Phosphonoacetaldehyde + CO2 (R04053, EC 4.1.1.82). Catalysed by phosphonopyruvate decarboxylase: aepY (WCV66_23095).
Thiamin monophosphate <=> Thiamine. Thiamin monophosphate + H2O <=> Thiamine + Orthophosphate (R02135, EC 3.1.3.1, 3.1.3.100). Catalysed by alkaline phosphatase: WCV66_04775; ribosome biogenesis GTPase / thiamine phosphate phosphatase: rsgA (WCV66_20025).
Thiamine <=> Thiamin diphosphate. ATP + Thiamine <=> AMP + Thiamin diphosphate (R00619, EC 2.7.6.2). Catalysed by thiamine pyrophosphokinase: WCV66_20015.
UDP-N-acetyl-alpha-D-glucosamine <=> UDP-2-acetamido-4-dehydro-2,6-dideoxyglucose. UDP-N-acetyl-alpha-D-glucosamine <=> UDP-2-acetamido-4-dehydro-2,6-dideoxyglucose + H2O (R10266, EC 4.2.1.135). Catalysed by UDP-N-acetylglucosamine 4,6-dehydratase: WCV66_12135.
2-trans,6-trans-Farnesal <=> Farnesoic acid. 2-trans,6-trans-Farnesal + NAD+ + H2O <=> Farnesoic acid + NADH + H+ (R08146, EC 1.2.1.3). Catalysed by aldehyde dehydrogenase (NAD+): WCV66_07275.
Dethiobiotin <=> Biotin. Dethiobiotin + Sulfur donor + 2 S-Adenosyl-L-methionine + 2 e- + 2 H+ <=> Biotin + 2 L-Methionine + 2 5'-Deoxyadenosine (R01078, EC 2.8.1.6). Catalysed by biotin synthase: bioB (WCV66_01390).
L-Threonine <=> 2-Oxobutanoate. L-Threonine <=> 2-Oxobutanoate + Ammonia (R00996, EC 4.3.1.19). Catalysed by threonine dehydratase: ilvA (WCV66_13975).
7,8-Dihydroneopterin 3'-triphosphate <=> 6-Pyruvoyltetrahydropterin. 7,8-Dihydroneopterin 3'-triphosphate <=> 6-Pyruvoyltetrahydropterin + Triphosphate (R04286, EC 4.2.3.12). Catalysed by 6-pyruvoyltetrahydropterin/6-carboxytetrahydropterin synthase: queD.
Ammonia <=> L-Glutamine. ATP + L-Glutamate + Ammonia <=> ADP + Orthophosphate + L-Glutamine (R00253, EC 6.3.1.2). Catalysed by glutamine synthetase: glnA (WCV66_18645), glnA (WCV66_19230).
(2R)-3-Sulfolactate <=> 3-Sulfopyruvate. (2R)-3-Sulfolactate + NAD+ <=> 3-Sulfopyruvate + NADH + H+ (R07136, EC 1.1.1.37). Catalysed by malate dehydrogenase: mdh.
L-Arginine <=> L-Ornithine + Urea. L-Arginine + H2O <=> L-Ornithine + Urea (R00551, EC 3.5.3.1). Catalysed by arginase: rocF (WCV66_22125).
L-Aspartate 4-semialdehyde <=> L-2,4-Diaminobutanoate. L-Glutamate + L-Aspartate 4-semialdehyde <=> 2-Oxoglutarate + L-2,4-Diaminobutanoate (R06977, EC 2.6.1.76). Catalysed by diaminobutyrate-2-oxoglutarate transaminase: WCV66_22115.
D-glycero-beta-D-manno-Heptose 1,7-bisphosphate <=> D-glycero-beta-D-manno-Heptose 1-phosphate. D-glycero-beta-D-manno-Heptose 1,7-bisphosphate + H2O <=> D-glycero-beta-D-manno-Heptose 1-phosphate + Orthophosphate (R05647, EC 3.1.3.82). Catalysed by D-glycero-D-manno-heptose 1,7-bisphosphate phosphatase: WCV66_21645.
Propanoyl-CoA <=> Propenoyl-CoA. Electron-transferring flavoprotein + Propanoyl-CoA <=> Reduced electron-transferring flavoprotein + Propenoyl-CoA (R04432, EC 1.3.8.1). Catalysed by butyryl-CoA dehydrogenase: WCV66_04625.
3-Oxopropanoate <=> Acetyl-CoA. 3-Oxopropanoate + CoA + NAD+ <=> Acetyl-CoA + CO2 + NADH + H+ (R00705, EC 1.2.1.18, 1.2.1.27). Catalysed by malonate-semialdehyde dehydrogenase (acetylating) / methylmalonate-semialdehyde dehydrogenase: WCV66_02325, WCV66_03885, WCV66_15755.
3-Oxopropanoate <=> Acetyl-CoA. 3-Oxopropanoate + CoA + NADP+ <=> Acetyl-CoA + CO2 + NADPH + H+ (R00706, EC 1.2.1.18). Catalysed by malonate-semialdehyde dehydrogenase (acetylating) / methylmalonate-semialdehyde dehydrogenase: WCV66_02325, WCV66_03885, WCV66_15755.
O-Phospho-L-homoserine <=> L-Threonine. O-Phospho-L-homoserine + H2O <=> L-Threonine + Orthophosphate (R01466, EC 4.2.3.1). Catalysed by threonine synthase: thrC (WCV66_07900).
Reduced FMN <=> FMN. Reduced FMN + NAD+ <=> FMN + NADH + H+ (R05705, EC 1.5.1.39). Catalysed by FMN reductase [NAD(P)H]: WCV66_14435.
Ascorbate <=> L-Ascorbate 6-phosphate. Protein N(pi)-phospho-L-histidine + Ascorbate <=> Protein histidine + L-Ascorbate 6-phosphate (R07671, EC 2.7.1.194). Catalysed by ascorbate PTS system EIIB component: WCV66_06925; ascorbate PTS system EIIC component: WCV66_06930.
L-Xylulose 5-phosphate <=> L-Ribulose 5-phosphate. L-Ribulose 5-phosphate <=> L-Xylulose 5-phosphate (R03244, EC 5.1.3.22). Catalysed by L-ribulose-5-phosphate 3-epimerase: WCV66_09075.
L-Ribulose 5-phosphate <=> D-Xylulose 5-phosphate (R05850, EC 5.1.3.4). Catalysed by L-ribulose-5-phosphate 4-epimerase: araD (WCV66_21940).
Acetoacetate <=> (R)-3-Hydroxybutanoate. (R)-3-Hydroxybutanoate + NAD+ <=> Acetoacetate + NADH + H+ (R01361, EC 1.1.1.30). Catalysed by 3-hydroxybutyrate dehydrogenase: WCV66_10215.
L-Serine <=> Pyruvate. L-Serine <=> Pyruvate + Ammonia (R00220, EC 4.3.1.17, 4.3.1.19). Catalysed by L-serine dehydratase: sdaAA (WCV66_22270), sdaAB (WCV66_22275); threonine dehydratase: ilvA.
3-Aminopropanal <=> beta-Alanine. 3-Aminopropanal + NAD+ + H2O <=> beta-Alanine + NADH + H+ (R00904, EC 1.2.1.3). Catalysed by aldehyde dehydrogenase (NAD+): WCV66_07275.
Decaprenol phosphate + UDP-N-acetyl-D-glucosamine <=> GlcNAc-pyrophosphoryldecaprenol. UDP-N-acetyl-D-glucosamine + Decaprenol phosphate <=> UMP + GlcNAc-pyrophosphoryldecaprenol (R12075, EC 2.7.8.35). Catalysed by UDP-GlcNAc:undecaprenyl-phosphate/decaprenyl-phosphate GlcNAc-1-phosphate transferase: WCV66_05965.
1D-myo-Inositol 3-phosphate <=> myo-Inositol. 1D-myo-Inositol 3-phosphate + H2O <=> myo-Inositol + Orthophosphate (R01187, EC 3.1.3.25). Catalysed by myo-inositol-1(or 4)-monophosphatase: WCV66_20590.
N4-Acetylaminobutanal <=> 4-Acetamidobutanoate. N4-Acetylaminobutanal + NAD+ + H2O <=> 4-Acetamidobutanoate + NADH + H+ (R05050, EC 1.2.1.3). Catalysed by aldehyde dehydrogenase (NAD+): WCV66_07275.
1-Acyl-sn-glycerol 3-phosphate <=> Phosphatidate. Phosphatidate + CoA <=> 1-Acyl-sn-glycerol 3-phosphate + Acyl-CoA (R02241, EC 2.3.1.51). Catalysed by 1-acyl-sn-glycerol-3-phosphate acyltransferase: WCV66_13295.
dTDP-4-dehydro-beta-L-rhamnose <=> dTDP-L-rhamnose. dTDP-L-rhamnose + NADP+ <=> dTDP-4-dehydro-beta-L-rhamnose + NADPH + H+ (R02777, EC 1.1.1.133). Catalysed by dTDP-4-dehydrorhamnose reductase: WCV66_25520.
[Lipoyl-carrier protein E2]-N6-octanoyl-L-lysine <=> Enzyme N6-(dihydrolipoyl)lysine. [Lipoyl-carrier protein E2]-N6-octanoyl-L-lysine + [Fe-S] cluster scaffold protein carrying a [4Fe-4S]2+ cluster + 2 S-Adenosyl-L-methionine + 2 Reduced [2Fe-2S] ferredoxin + 8 H+ <=> Enzyme N6-(dihydrolipoyl)lysine + [Fe-S] cluster scaffold protein + 2 Hydrogen sulfide + 4 Fe2+ + 2 L-Methionine + 2 5'-Deoxyadenosine + 2 Oxidized [2Fe-2S] ferredoxin (R12423, EC 2.8.1.8). Catalysed by lipoyl synthase: lipA.
2,5-Dioxopentanoate <=> 2-Oxoglutarate. 2,5-Dioxopentanoate + NADP+ + H2O <=> 2-Oxoglutarate + NADPH + H+ (R00264, EC 1.2.1.3). Catalysed by aldehyde dehydrogenase (NAD+): WCV66_07275.
D-glycero-alpha-D-manno-Heptose 1,7-bisphosphate <=> D-glycero-alpha-D-manno-Heptose 1-phosphate. D-glycero-alpha-D-manno-Heptose 1,7-bisphosphate + H2O <=> D-glycero-alpha-D-manno-Heptose 1-phosphate + Orthophosphate (R09771, EC 3.1.3.83). Catalysed by D-glycero-D-manno-heptose 1,7-bisphosphate phosphatase: WCV66_21645.
Succinate semialdehyde <=> Succinate. Succinate semialdehyde + NAD+ + H2O <=> Succinate + NADH + H+ (R00713, EC 1.2.1.16). Catalysed by succinate-semialdehyde dehydrogenase / glutarate-semialdehyde dehydrogenase: WCV66_18790.
Succinate semialdehyde <=> Succinate. Succinate semialdehyde + NADP+ + H2O <=> Succinate + NADPH + H+ (R00714, EC 1.2.1.16, 1.2.1.79). Catalysed by succinate-semialdehyde dehydrogenase / glutarate-semialdehyde dehydrogenase: WCV66_18790.
alpha-D-Glucose 6-phosphate <=> D-Glucose 1-phosphate. D-Glucose 1-phosphate <=> alpha-D-Glucose 6-phosphate (R00959, EC 5.4.2.2). Catalysed by phosphoglucomutase: WCV66_00250.
Digalacturonate <=> D-Galacturonate. Digalacturonate + H2O <=> 2 D-Galacturonate (R07413, EC 3.2.1.67). Catalysed by galacturan 1,4-alpha-galacturonidase: WCV66_23750.
Phosphatidate <=> CDP-diacylglycerol. CTP + Phosphatidate <=> Diphosphate + CDP-diacylglycerol (R01799, EC 2.7.7.41). Catalysed by phosphatidate cytidylyltransferase: WCV66_26655.
L-Arogenate <=> L-Phenylalanine. L-Arogenate <=> L-Phenylalanine + H2O + CO2 (R00691, EC 4.2.1.51). Catalysed by prephenate dehydratase: pheA.
L-Glutamate 5-semialdehyde <=> L-Glutamate. L-Glutamate 5-semialdehyde + NADP+ + H2O <=> L-Glutamate + NADPH + H+ (R13148, EC 1.2.1.88). Catalysed by 1-pyrroline-5-carboxylate dehydrogenase: pruA (WCV66_01670), pruA (WCV66_23210).
2-Amino-4,5-dihydroxy-6-oxo-7-(phosphooxy)heptanoate <=> 3-Amino-4-hydroxybenzoate. 2-Amino-4,5-dihydroxy-6-oxo-7-(phosphooxy)heptanoate <=> 3-Amino-4-hydroxybenzoate + Orthophosphate + 2 H2O (R10469, EC 4.1.99.20). Catalysed by 3-amino-4-hydroxybenzoic acid synthase: WCV66_14350.
UDP-N-acetyl-alpha-D-glucosamine <=> UDP-N-acetyl-D-mannosamine (R00420, EC 5.1.3.14). Catalysed by UDP-N-acetylglucosamine 2-epimerase (non-hydrolysing): wecB (WCV66_25510).
Hexadecanoic acid <=> Palmitoyl-CoA. ATP + Hexadecanoic acid + CoA <=> AMP + Palmitoyl-CoA + Diphosphate (R01280, EC 6.2.1.3). Catalysed by long-chain-fatty-acid---CoA ligase: WCV66_10895, WCV66_21230, WCV66_26325.
D-Ribose 5-phosphate <=> 5-Phospho-alpha-D-ribose 1-diphosphate. ATP + D-Ribose 5-phosphate <=> AMP + 5-Phospho-alpha-D-ribose 1-diphosphate (R01049, EC 2.7.6.1). Catalysed by ribose-phosphate pyrophosphokinase: WCV66_03200, WCV66_18390.
D-Ribose 5-phosphate + D-Glyceraldehyde 3-phosphate + L-Glutamine <=> Pyridoxal phosphate. D-Ribose 5-phosphate + D-Glyceraldehyde 3-phosphate + L-Glutamine <=> Pyridoxal phosphate + L-Glutamate + 3 H2O + Orthophosphate (R10089, EC 4.3.3.6). Catalysed by pyridoxal 5'-phosphate synthase pdxS subunit: pdxS (WCV66_03425); pyridoxal 5'-phosphate synthase pdxT subunit: pdxT (WCV66_03420).
2-Oxoadipate <=> Glutaryl-CoA. 2-Oxoadipate + CoA + NAD+ <=> Glutaryl-CoA + CO2 + NADH + H+ (R01933, EC 1.2.1.-). Catalysed by dihydrolipoyl dehydrogenase: lpdA; 2-oxoglutarate dehydrogenase E2 component (dihydrolipoamide succinyltransferase): odhB.
Cadaverine <=> N-Hydroxycadaverine. Cadaverine + FADH2 + Oxygen <=> N-Hydroxycadaverine + FAD + H2O (R13598, EC 1.14.13.-). Catalysed by putrescine/cadaverine/1,3-diaminopropane N-hydroxylase: WCV66_22095.
Malonyl-[acyl-carrier protein] + Hexadecanoyl-[acp] <=> 3-Oxostearoyl-[acp]. Hexadecanoyl-[acp] + Malonyl-[acyl-carrier protein] <=> 3-Oxostearoyl-[acp] + Acyl-carrier protein + CO2 (R07762, EC 2.3.1.179). Catalysed by 3-oxoacyl-[acyl-carrier-protein] synthase II: fabF.
3-Oxostearoyl-[acp] <=> (3R)-3-Hydroxyoctadecanoyl-[acyl-carrier protein]. 3-Oxostearoyl-[acp] + NADPH + H+ <=> (3R)-3-Hydroxyoctadecanoyl-[acyl-carrier protein] + NADP+ (R07763, EC 1.1.1.100). Catalysed by 3-oxoacyl-[acyl-carrier protein] reductase: WCV66_10605, WCV66_16970, WCV66_19470, fabG, WCV66_21250, WCV66_23320.
(3R)-3-Hydroxyoctadecanoyl-[acyl-carrier protein] <=> (2E)-Octadecenoyl-[acp]. (3R)-3-Hydroxyoctadecanoyl-[acyl-carrier protein] <=> (2E)-Octadecenoyl-[acp] + H2O (R07764, EC 2.3.1.-, 4.2.1.-). Catalysed by 3-hydroxyacyl-[acyl-carrier-protein] dehydratase: fabZ, WCV66_12865.
(2E)-Octadecenoyl-[acp] <=> Octadecanoyl-[acyl-carrier protein]. (2E)-Octadecenoyl-[acp] + NADH + H+ <=> Octadecanoyl-[acyl-carrier protein] + NAD+ (R07765, EC 1.3.1.9). Catalysed by enoyl-[acyl-carrier protein] reductase I: fabI.
Octanoic acid <=> [Lipoyl-carrier protein E2]-N6-octanoyl-L-lysine. ATP + Octanoic acid + Lipoyl-carrier protein E2 <=> [Lipoyl-carrier protein E2]-N6-octanoyl-L-lysine + AMP + Diphosphate (R12429, EC 6.3.1.20). Catalysed by lipoate---protein ligase: WCV66_26335.
Retinol <=> Retinal. Retinol + NAD+ <=> Retinal + NADH + H+ (R02124, EC 1.1.1.1). Catalysed by S-(hydroxymethyl)glutathione dehydrogenase / alcohol dehydrogenase: WCV66_19395, WCV66_25280.
CoA <=> Acyl-carrier protein. CoA + Apo-[acyl-carrier protein] <=> Adenosine 3',5'-bisphosphate + Acyl-carrier protein (R01625, EC 2.7.8.7). Catalysed by holo-[acyl-carrier protein] synthase: acpS (WCV66_02170).
Acetoacetyl-CoA <=> (S)-3-Hydroxybutanoyl-CoA. (S)-3-Hydroxybutanoyl-CoA + NADP+ <=> Acetoacetyl-CoA + NADPH + H+ (R01976, EC 1.1.1.157). Catalysed by 3-hydroxybutyryl-CoA dehydrogenase: WCV66_04615.
(R)-3-Hydroxybutanoyl-CoA <=> Poly-beta-hydroxybutyrate. n (R)-3-Hydroxybutanoyl-CoA <=> Poly-beta-hydroxybutyrate + n CoA (R04254, EC 2.3.1.304). Catalysed by poly[(R)-3-hydroxyalkanoate] polymerase subunit PhaC: WCV66_05080.
Propanoyl-CoA <=> Propanoyl phosphate. Propanoyl-CoA + Orthophosphate <=> Propanoyl phosphate + CoA (R00921, EC 2.3.1.8). Catalysed by phosphate acetyltransferase: pta.
Propanoyl-CoA <=> 2-Methylacetoacetyl-CoA. Propanoyl-CoA + Acetyl-CoA <=> CoA + 2-Methylacetoacetyl-CoA (R00927, EC 2.3.1.16). Catalysed by acetyl-CoA acyltransferase: WCV66_07700.
Propanoyl-CoA <=> Enzyme N6-(S-propyldihydrolipoyl)lysine. Propanoyl-CoA + Enzyme N6-(dihydrolipoyl)lysine <=> CoA + Enzyme N6-(S-propyldihydrolipoyl)lysine (R10998, EC 2.3.1.168). Catalysed by 2-oxoisovalerate dehydrogenase E2 component (dihydrolipoyl transacylase): WCV66_12740.
Fumarate <=> L-Aspartate. L-Aspartate <=> Fumarate + Ammonia (R00490, EC 4.3.1.1). Catalysed by aspartate ammonia-lyase: aspA (WCV66_24835).
L-Glutamate <=> L-Glutamine. L-Glutamine + H2O <=> L-Glutamate + Ammonia (R00256, EC 3.5.1.2, 6.3.5.5). Catalysed by glutaminase: glsA (WCV66_15805); carbamoyl-phosphate synthase large subunit: carB, WCV66_25920; carbamoyl-phosphate synthase small subunit: WCV66_20175, WCV66_25925; phosphoribosylformylglycinamidine synthase subunit PurQ / glutaminase: purQ.
2-Oxoglutaramate <=> 2-Oxoglutarate. 2-Oxoglutaramate + H2O <=> 2-Oxoglutarate + Ammonia (R00269, EC 3.5.1.3). Catalysed by omega-amidase: WCV66_21525.
L-Glutamate <=> D-Glutamate (R00260, EC 5.1.1.3). Catalysed by glutamate racemase: racE (WCV66_10970).
2-Oxoglutarate <=> L-Glutamate. 2 L-Glutamate + NADP+ <=> L-Glutamine + 2-Oxoglutarate + NADPH + H+ (R00114, EC 1.4.1.13). Catalysed by glutamate synthase (NADPH) large chain: gltB; glutamate synthase (NADPH) small chain: gltD.
L-Glutamate <=> (S)-1-Pyrroline-5-carboxylate. (S)-1-Pyrroline-5-carboxylate + NAD+ + 2 H2O <=> L-Glutamate + NADH + H+ (R00707, EC 1.2.1.88). Catalysed by 1-pyrroline-5-carboxylate dehydrogenase: pruA.
2-Oxoglutarate <=> L-Glutamate. L-Glutamate + NAD+ + H2O <=> 2-Oxoglutarate + Ammonia + NADH + H+ (R00243, EC 1.4.1.2, 1.4.1.3). Catalysed by glutamate dehydrogenase: WCV66_13250, WCV66_22835; glutamate dehydrogenase (NAD(P)+): WCV66_01340, WCV66_07085.
Glyoxylate <=> Glycolate. Glycolate + NADP+ <=> Glyoxylate + NADPH + H+ (R00465, EC 1.1.1.79). Catalysed by glyoxylate/hydroxypyruvate/2-ketogluconate reductase: WCV66_23435.
L-erythro-4-Hydroxyglutamate <=> L-1-Pyrroline-3-hydroxy-5-carboxylate. L-1-Pyrroline-3-hydroxy-5-carboxylate + NAD+ + 2 H2O <=> L-erythro-4-Hydroxyglutamate + NADH + H+ (R04444, EC 1.2.1.88). Catalysed by 1-pyrroline-5-carboxylate dehydrogenase: pruA.
L-erythro-4-Hydroxyglutamate <=> L-1-Pyrroline-3-hydroxy-5-carboxylate. L-1-Pyrroline-3-hydroxy-5-carboxylate + NADP+ + 2 H2O <=> L-erythro-4-Hydroxyglutamate + NADPH + H+ (R04445, EC 1.2.1.88). Catalysed by 1-pyrroline-5-carboxylate dehydrogenase: pruA.
L-erythro-4-Hydroxyglutamate <=> L-4-Hydroxyglutamate semialdehyde. L-erythro-4-Hydroxyglutamate + NADH + H+ <=> L-4-Hydroxyglutamate semialdehyde + NAD+ + H2O (R05051, EC 1.2.1.88). Catalysed by 1-pyrroline-5-carboxylate dehydrogenase: pruA.
(4R)-4-Hydroxy-2-oxoglutarate <=> L-erythro-4-Hydroxyglutamate. D-Aspartate + (4R)-4-Hydroxy-2-oxoglutarate <=> Oxaloacetate + L-erythro-4-Hydroxyglutamate (R05053, EC 2.6.1.21). Catalysed by D-alanine transaminase: dat (WCV66_15765).
Pyridoxine <=> Pyridoxine phosphate. ATP + Pyridoxine <=> ADP + Pyridoxine phosphate (R01909, EC 2.7.1.35). Catalysed by pyridoxine kinase: pdxK (WCV66_15885).
Hydroxypyruvate <=> 2-Hydroxy-3-oxopropanoate (R01394, EC 5.3.1.22). Catalysed by hydroxypyruvate isomerase: WCV66_23625.
Glycine <=> L-2-Amino-3-oxobutanoic acid. Acetyl-CoA + Glycine <=> CoA + L-2-Amino-3-oxobutanoic acid (R00371, EC 2.3.1.29). Catalysed by glycine C-acetyltransferase: WCV66_19400.
L-Threonine <=> L-2-Amino-3-oxobutanoic acid. L-Threonine + NAD+ <=> L-2-Amino-3-oxobutanoic acid + NADH + H+ (R01465, EC 1.1.1.103). Catalysed by threonine 3-dehydrogenase: tdh (WCV66_19405).
Acetate <=> Acetyl adenylate. ATP + Acetate <=> Diphosphate + Acetyl adenylate (R00316, EC 6.2.1.1). Catalysed by acetyl-CoA synthetase: acsA, WCV66_10520.
Acetyl adenylate <=> Acetyl-CoA. Acetyl adenylate + CoA <=> AMP + Acetyl-CoA (R00236, EC 6.2.1.1). Catalysed by acetyl-CoA synthetase: acsA, WCV66_10520.
